cerevisiaeMod1 (notblank/Sacaromises-B-and-C): Tyrosine, Tryptophan, and Phenylalanine Metabolism
Organism: Saccharomyces cerevisiae S288C
29 reactions and 27 genes.
The model file names no subsystems; reactions are grouped by the subsystem or pathway that their identifiers have in BiGG, VMH, KEGG or MetaCyc, so a group may be only a fragment of its pathway.

1. Aldehyde dehydrogenase  indole 3 acetaldehyde  NADP   mitochondrial (ALDD20ym), EC 1.2.1.5
   H2O + Indole 3 acetaldehyde + NADP+ → 2 H+ + Indole 3 acetate + NADPH  (mitochondria)
   Genes: ALD4 [YOR374W] or ALD5 [YER073W]

2. Amidase (AMID2), EC 3.5.1.11, 3.5.1.4
   H2O + 2 Phenylacetamide → Ammonium + Phenylacetic acid  (cytosol)
   Genes: AMD2 [YDR242W]

3. Amidase (AMID3), EC 3.5.1.4
   H2O + Indole 3 acetamide → Indole 3 acetate + Ammonium  (cytosol)
   Genes: AMD2 [YDR242W]

4. Catalase A  peroxisomal (CATp), EC 1.11.1.21, 1.11.1.6
   2 Hydrogen peroxide → 2 H2O + O2  (peroxisome/glyoxysome)
   Genes: CTA1 [YDR256C]

5. 3-deoxy-D-arabino-heptulosonate 7-phosphate synthetase (DDPA), EC 2.5.1.54
   D-Erythrose 4-phosphate + H2O + Phosphoenolpyruvate → 2-Dehydro-3-deoxy-D-arabino-heptonate 7-phosphate + Phosphate  (cytosol)
   Genes: ARO4 [YBR249C] or ARO3 [YDR035W]

6. 3-dehydroquinate synthase (DHQS), EC 4.2.3.4
   2-Dehydro-3-deoxy-D-arabino-heptonate 7-phosphate → 3-Dehydroquinate + Phosphate  (cytosol)
   Genes: ARO1 [YDR127W]

7. 3-dehydroquinate dehydratase, irreversible (DHQTi), EC 4.2.1.10
   3-Dehydroquinate → 3-Dehydroshikimate + H2O  (cytosol)
   Genes: ARO1 [YDR127W]

8. Shikimate dehydrogenase (SHK3Dr), EC 1.1.1.25, 1.1.1.282
   3-Dehydroshikimate + H+ + NADPH → NADP+ + Shikimate  (cytosol)
   Genes: ARO1 [YDR127W]

9. Shikimate kinase (SHKK), EC 2.7.1.71
   ATP + Shikimate → ADP + H+ + Shikimate 5-phosphate  (cytosol)
   Genes: ARO1 [YDR127W]

10. 3-phosphoshikimate 1-carboxyvinyltransferase (PSCVT), EC 2.5.1.19
   Phosphoenolpyruvate + Shikimate 5-phosphate → 5-O-(1-Carboxyvinyl)-3-phosphoshikimate + Phosphate  (cytosol)
   Genes: ARO1 [YDR127W]

11. Chorismate synthase (CHORS), EC 4.2.3.5
   5-O-(1-Carboxyvinyl)-3-phosphoshikimate → Chorismate + Phosphate  (cytosol)
   Genes: ARO2 [YGL148W]

12. Anthranilate synthase (ANS), EC 4.1.3.27
   Chorismate + L-Glutamine → Anthranilate + L-Glutamate + H+ + Pyruvate  (cytosol)
   Genes: TRP2 [YER090W] and TRP3 [YKL211C]

13. Anthranilate phosphoribosyltransferase (ANPRT), EC 2.4.2.18
   Anthranilate + 5-Phospho-alpha-D-ribose 1-diphosphate → Diphosphate + N-(5-Phospho-D-ribosyl)anthranilate  (cytosol)
   Genes: TRP4 [YDR354W]

14. Phosphoribosylanthranilate isomerase (irreversible) (PRAIi), EC 5.3.1.24
   N-(5-Phospho-D-ribosyl)anthranilate → 1-(2-Carboxyphenylamino)-1-deoxy-D-ribulose 5-phosphate  (cytosol)
   Genes: TRP1 [YDR007W]

15. Indole-3-glycerol-phosphate synthase (IGPS), EC 4.1.1.48
   1-(2-Carboxyphenylamino)-1-deoxy-D-ribulose 5-phosphate + H+ → C'-(3-Indolyl)-glycerol 3-phosphate + CO2 + H2O  (cytosol)
   Genes: TRP3 [YKL211C]

16. Tryptophan synthase (indoleglycerol phosphate) (TRPS1), EC 4.2.1.20
   C'-(3-Indolyl)-glycerol 3-phosphate + L-Serine → Glyceraldehyde 3-phosphate + H2O + L-Tryptophan  (cytosol)
   Genes: TRP5 [YGL026C]

17. Phenylalanine transaminase (PHETA1), EC 2.6.1.1, 2.6.1.5, 2.6.1.57
   2-Oxoglutarate + L-Phenylalanine ⇌ L-Glutamate + Phenylpyruvate  (cytosol)
   Genes: ARO9 [YHR137W] or ARO8 [YGL202W]

18. Tyrosine transaminase  irreversible (TYRTAi), EC 2.6.1.1, 2.6.1.5, 2.6.1.57
   3-(4-Hydroxyphenyl)pyruvate + L-Glutamate → 2-Oxoglutarate + L-Tyrosine  (cytosol)
   Genes: ARO8 [YGL202W] or ARO9 [YHR137W] or AAT2 [YLR027C]

19. L tyrosine N formyltransferase (TYRNFT)
   10-Formyltetrahydrofolate + L-Tyrosine → N Formyl L tyrosine + H+ + 5,6,7,8-Tetrahydrofolate  (cytosol)
   Genes: DIT1 [YDR403W]

20. N formyltyrosine oxidase (NFTYROX)
   2 N Formyl L tyrosine + H+ + NADPH → N N bisformyl dityrosine + NADP+  (cytosol)
   Genes: DIT2 [YDR402C] and NCP1 [YHR042W]

21. Chorismate mutase (CHORM), EC 5.4.99.5
   Chorismate → Prephenate  (cytosol)
   Genes: ARO7 [YPR060C]

22. Prephenate dehydrogenase (PPND), EC 1.3.1.12
   NAD+ + Prephenate → 3-(4-Hydroxyphenyl)pyruvate + CO2 + NADH  (cytosol)

23. Prephenate dehydrogenase  NADP (PPND2), EC 1.3.1.13
   NADP+ + Prephenate → 3-(4-Hydroxyphenyl)pyruvate + CO2 + NADPH  (cytosol)
   Genes: TYR1 [YBR166C]

24. Prephenate dehydratase (PPNDH), EC 4.2.1.51, 4.2.1.91
   H+ + Prephenate → CO2 + H2O + Phenylpyruvate  (cytosol)
   Genes: PHA2 [YNL316C]

25. 2 deoxy D arabino heptulosonate 7 phosphate synthetase  mitochondrial (DDPAm), EC 2.5.1.54
   D-Erythrose 4-phosphate + H2O + Phosphoenolpyruvate → 2-Dehydro-3-deoxy-D-arabino-heptonate 7-phosphate + Phosphate  (mitochondria)
   Genes: ARO3 [YDR035W]

26. Diamine transaminase (DIAT), EC 2.3.1.57
   Acetyl-CoA + Spermine → N1 Acetylspermine + CoA + H+  (cytosol)

27. Indole 3 pyruvate decarboxylase (INDPYRD), EC 4.1.1.43, 4.1.1.74
   H+ + Indolepyruvate ⇌ CO2 + Indole 3 acetaldehyde  (cytosol)
   Genes: PDC5 [YLR134W] or PDC1 [YLR044C] or PDC6 [YGR087C] or ARO10 [YDR380W]

28. Aldehyde dehydrogenase  indole 3 acetaldehyde  NADP (ALDD20y), EC 1.2.1.5
   H2O + Indole 3 acetaldehyde + NADP+ → 2 H+ + Indole 3 acetate + NADPH  (cytosol)
   Genes: ALD6 [YPL061W]

29. Tyrosine transaminase  irreversible  peroxisomal (TYRTAip), EC 2.6.1.1, 2.6.1.5, 2.6.1.57
   3-(4-Hydroxyphenyl)pyruvate + L-Glutamate → 2-Oxoglutarate + L-Tyrosine  (peroxisome/glyoxysome)
   Genes: AAT2 [YLR027C]